A KEGG organism pathway
Organism: Acinetobacter baumannii AB030 (Prokaryotes > Bacteria > other Gammaproteobacteria > Acinetobacter) (part 6 of 7)
Derived from the reference map by orthology, which does not show that the pathway is active here.

[Further reactions]
* 2-Phenylacetamide <=> Phenylacetic acid. 2-Phenylacetamide + H2O <=> Phenylacetic acid + Ammonia (R02540, EC 3.5.1.4). Catalysed by amidase: IX87_20785.
* L-Phenylalanine <=> 2-Phenylacetamide. L-Phenylalanine + Oxygen <=> 2-Phenylacetamide + CO2 (R00698, EC 1.11.1.21). Catalysed by catalase-peroxidase: IX87_16605.
* 4-Hydroxyphenylacetate <=> 3,4-Dihydroxyphenylacetate. 4-Hydroxyphenylacetate + Oxygen + NADH + H+ <=> 3,4-Dihydroxyphenylacetate + NAD+ + H2O (R02698, EC 1.14.14.9). Catalysed by 4-hydroxyphenylacetate 3-hydroxylase, reductase component: IX87_20435, IX87_20745; 4-hydroxyphenylacetate 3-monooxygenase: IX87_20440.
* Feruloyl-CoA <=> 4-Hydroxy-3-methoxyphenyl-beta-hydroxypropanoyl-CoA. Feruloyl-CoA + H2O <=> 4-Hydroxy-3-methoxyphenyl-beta-hydroxypropanoyl-CoA (R05772, EC 4.1.2.61). Catalysed by feruloyl-CoA hydratase/lyase: IX87_05290.
* 4-Hydroxy-3-methoxyphenyl-beta-hydroxypropanoyl-CoA <=> 4-Hydroxy-3-methoxy-benzaldehyde. 4-Hydroxy-3-methoxyphenyl-beta-hydroxypropanoyl-CoA <=> 4-Hydroxy-3-methoxy-benzaldehyde + Acetyl-CoA (R05773, EC 4.1.2.61). Catalysed by feruloyl-CoA hydratase/lyase: IX87_05290.
* 4-Hydroxy-3-methoxy-benzaldehyde <=> Vanillate. 4-Hydroxy-3-methoxy-benzaldehyde + NAD+ + H2O <=> Vanillate + NADH + H+ (R05699, EC 1.2.1.67). Catalysed by vanillin dehydrogenase: IX87_05295.
* Ferulate <=> Feruloyl-CoA. Ferulate + CoA + ATP <=> Feruloyl-CoA + Products of ATP breakdown (R05744, EC 6.2.1.34). Catalysed by trans-feruloyl-CoA synthase: IX87_05300.
* 4-Coumaryl alcohol <=> p-Hydroxyphenyl lignin (R04007, EC 1.11.1.21). Catalysed by catalase-peroxidase: IX87_16605.
* Coniferyl alcohol <=> Guaiacyl lignin (R02596, EC 1.11.1.21). Catalysed by catalase-peroxidase: IX87_16605.
* Sinapyl alcohol <=> Syringyl lignin (R03919, EC 1.11.1.21). Catalysed by catalase-peroxidase: IX87_16605.
* Itaconate <=> Itaconyl-CoA. ATP + Itaconate + CoA <=> ADP + Orthophosphate + Itaconyl-CoA (R02404, EC 6.2.1.5). Catalysed by succinyl-CoA synthetase alpha subunit: IX87_10080; succinyl-CoA synthetase beta subunit: sucC.
* GTP <=> GMP. GTP + H2O <=> GMP + Diphosphate (R00426, EC 3.6.1.9). Catalysed by nucleoside triphosphate diphosphatase: IX87_17400.
* GTP <=> Guanosine 3'-diphosphate 5'-triphosphate. ATP + GTP <=> AMP + Guanosine 3'-diphosphate 5'-triphosphate (R00429, EC 2.7.6.5). Catalysed by GTP pyrophosphokinase: IX87_17390; GTP diphosphokinase / guanosine-3',5'-bis(diphosphate) 3'-diphosphatase: IX87_12650.
* Guanosine 3'-diphosphate 5'-triphosphate <=> Guanosine 3',5'-bis(diphosphate). Guanosine 3'-diphosphate 5'-triphosphate + H2O <=> Guanosine 3',5'-bis(diphosphate) + Orthophosphate (R03409, EC 3.6.1.11, 3.6.1.40). Catalysed by exopolyphosphatase / guanosine-5'-triphosphate,3'-diphosphate pyrophosphatase: IX87_17535.
* Guanosine 3',5'-bis(diphosphate) <=> GDP. Guanosine 3',5'-bis(diphosphate) + H2O <=> GDP + Diphosphate (R00336, EC 3.1.7.2). Catalysed by GTP diphosphokinase / guanosine-3',5'-bis(diphosphate) 3'-diphosphatase: IX87_12650.
* GTP <=> 3',5'-Cyclic GMP. GTP <=> 3',5'-Cyclic GMP + Diphosphate (R00434, EC 4.6.1.1). Catalysed by adenylate cyclase: IX87_18955.
* Guanine <=> GMP. GMP + Diphosphate <=> Guanine + 5-Phospho-alpha-D-ribose 1-diphosphate (R01229, EC 2.4.2.22, 2.4.2.8). Catalysed by hypoxanthine phosphoribosyltransferase: IX87_14505; xanthine phosphoribosyltransferase: IX87_11870.
* Xanthine <=> Xanthosine 5'-phosphate. Xanthosine 5'-phosphate + Diphosphate <=> Xanthine + 5-Phospho-alpha-D-ribose 1-diphosphate (R02142, EC 2.4.2.22, 2.4.2.8). Catalysed by hypoxanthine phosphoribosyltransferase: IX87_14505; xanthine phosphoribosyltransferase: IX87_11870.
* Xanthosine 5'-phosphate <=> Xanthosine. Xanthosine 5'-phosphate + H2O <=> Xanthosine + Orthophosphate (R02719, EC 3.1.3.5). Catalysed by 5'-nucleotidase: IX87_19710; 5'/3'-nucleotidase: IX87_08825.
* Xanthosine <=> Xanthine. Xanthosine + Orthophosphate <=> Xanthine + alpha-D-Ribose 1-phosphate (R02297, EC 2.4.2.1). Catalysed by purine/pyrimidine-nucleoside phosphorylase: IX87_16175.
* dGTP <=> dGMP. dGTP + H2O <=> dGMP + Diphosphate (R01855, EC 3.6.1.-). Catalysed by XTP/dITP diphosphohydrolase: IX87_16945.
* dGTP <=> Deoxyguanosine. dGTP + H2O <=> Deoxyguanosine + Triphosphate (R01856, EC 3.1.5.1). Catalysed by dGTPase: IX87_09425.
* Deoxyguanosine <=> dGMP. dGMP + H2O <=> Deoxyguanosine + Orthophosphate (R01968, EC 3.1.3.5). Catalysed by 5'-nucleotidase: IX87_19710; 5'/3'-nucleotidase: IX87_08825.
* Dihydrofolate <=> Folate. Dihydrofolate + NAD+ <=> Folate + NADH + H+ (R02235, EC 1.5.1.3). Catalysed by dihydrofolate reductase: IX87_16885.
* Folate <=> Tetrahydrofolate. Tetrahydrofolate + 2 NAD+ <=> Folate + 2 NADH + 2 H+ (R00937, EC 1.5.1.3). Catalysed by dihydrofolate reductase: IX87_16885.
* Tetrahydrofolate <=> 10-Formyltetrahydrofolate. 10-Formyltetrahydrofolate + H2O <=> Formate + Tetrahydrofolate (R00944, EC 3.5.1.10). Catalysed by formyltetrahydrofolate deformylase: IX87_16855.
* Folinic acid <=> 5,10-Methenyltetrahydrofolate. ATP + Folinic acid + H+ <=> ADP + Orthophosphate + 5,10-Methenyltetrahydrofolate (R02301, EC 6.3.3.2). Catalysed by 5-formyltetrahydrofolate cyclo-ligase: IX87_00320.
* Tetrahydrofolate <=> 10-Formyltetrahydrofolate. L-Methionyl-tRNA + 10-Formyltetrahydrofolate <=> Tetrahydrofolate + N-Formylmethionyl-tRNA (R03940, EC 2.1.2.9). Catalysed by methionyl-tRNA formyltransferase: IX87_14320.
* Tetrahydrofolate <=> 5,10-Methenyltetrahydrofolate. 5'-Phosphoribosylglycinamide + 5,10-Methenyltetrahydrofolate + H2O <=> 5'-Phosphoribosyl-N-formylglycinamide + Tetrahydrofolate (R04326, EC 2.1.2.2). Catalysed by phosphoribosylglycinamide formyltransferase 1: IX87_09540.
* Folate <=> Tetrahydrofolate. Tetrahydrofolate + 2 NADP+ <=> Folate + 2 NADPH + 2 H+ (R00940, EC 1.5.1.3). Catalysed by dihydrofolate reductase: IX87_16885.
* Dihydrofolate <=> Folate. Dihydrofolate + NADP+ <=> Folate + NADPH + H+ (R02236, EC 1.5.1.3). Catalysed by dihydrofolate reductase: IX87_16885.
* L-Methionine <=> Methanethiol. O-Acetyl-L-homoserine + Methanethiol <=> L-Methionine + Acetate (R00651, EC 2.5.1.49). Catalysed by O-acetylhomoserine (thiol)-lyase: IX87_12990.
* Thiosulfate <=> Sulfite. Thiosulfate + Cyanide ion <=> Sulfite + Thiocyanate (R01931, EC 2.8.1.1). Catalysed by thiosulfate/3-mercaptopyruvate sulfurtransferase: IX87_13960.
* P1,P4-Bis(5'-adenosyl)tetraphosphate <=> ADP. P1,P4-Bis(5'-adenosyl)tetraphosphate + H2O <=> 2 ADP (R00125, EC 3.6.1.41). Catalysed by bis(5'-nucleosyl)-tetraphosphatase (symmetrical): IX87_11680.
* Adenosine <=> Adenine. Adenosine + Orthophosphate <=> Adenine + alpha-D-Ribose 1-phosphate (R01561, EC 2.4.2.1). Catalysed by purine-nucleoside/S-methyl-5'-thioadenosine phosphorylase / adenosine deaminase: IX87_18535; purine/pyrimidine-nucleoside phosphorylase: IX87_16175.
* ATP <=> AMP. ATP + H2O <=> AMP + Diphosphate (R00087, EC 3.6.1.9). Catalysed by nucleoside triphosphate diphosphatase: IX87_17400.
* ATP <=> 3',5'-Cyclic AMP. ATP <=> 3',5'-Cyclic AMP + Diphosphate (R00089, EC 4.6.1.1). Catalysed by adenylate cyclase: IX87_18955.
* 3',5'-Cyclic AMP <=> AMP. 3',5'-Cyclic AMP + H2O <=> AMP (R00191, EC 3.1.4.53). Catalysed by 3',5'-cyclic-AMP phosphodiesterase: IX87_15800.
* dADP <=> dAMP. ATP + dAMP <=> ADP + dADP (R01547, EC 2.7.4.3). Catalysed by adenylate kinase: IX87_00385.
* dAMP <=> Deoxyadenosine. dAMP + H2O <=> Deoxyadenosine + Orthophosphate (R02088, EC 3.1.3.5). Catalysed by 5'-nucleotidase: IX87_19710; 5'/3'-nucleotidase: IX87_08825.
* Deoxyadenosine <=> Deoxyinosine. Deoxyadenosine + H2O <=> Deoxyinosine + Ammonia (R02556, EC 3.5.4.4). Catalysed by adenosine deaminase: IX87_17825.
* Dimethyl sulfone <=> Methanesulfonic acid. Dimethyl sulfone + 2 Reduced FMN + 2 Oxygen <=> Methanesulfonic acid + Formaldehyde + 2 FMN + 2 H2O (R10203, EC 1.14.14.35). Catalysed by dimethylsulfone monooxygenase: IX87_13545.
* Methanesulfonic acid <=> Sulfite. Methanesulfonic acid + Reduced FMN + Oxygen <=> FMN + Sulfite + H2O + Formaldehyde (R10206, EC 1.14.14.34, 1.14.14.5). Catalysed by FMN reductase: IX87_13540; alkanesulfonate monooxygenase: IX87_14720.
* Cob(I)yrinate a,c diamide <=> Adenosyl cobyrinate a,c diamide. Cob(I)yrinate a,c diamide + ATP <=> Adenosyl cobyrinate a,c diamide + Triphosphate (R05220, EC 2.5.1.17). Catalysed by cob(I)alamin adenosyltransferase: IX87_11275.
* Hypoxanthine <=> Adenine. Adenine + H2O <=> Hypoxanthine + Ammonia (R01244, EC 3.5.4.2). Catalysed by adenine deaminase: IX87_05150.
* IMP <=> Hypoxanthine. IMP + Diphosphate <=> Hypoxanthine + 5-Phospho-alpha-D-ribose 1-diphosphate (R01132, EC 2.4.2.8). Catalysed by hypoxanthine phosphoribosyltransferase: IX87_14505.
* Dimethylallyl diphosphate <=> tRNA containing 6-isopentenyladenosine. Dimethylallyl diphosphate + tRNA adenine <=> Diphosphate + tRNA containing 6-isopentenyladenosine (R01122, EC 2.5.1.75). Catalysed by tRNA dimethylallyltransferase: IX87_06550.
* 3-Methyl-2-oxobutanoic acid <=> L-Valine. L-Valine + Pyruvate <=> 3-Methyl-2-oxobutanoic acid + L-Alanine (R01215, EC 2.6.1.66). Catalysed by alanine-synthesizing transaminase: IX87_02890.
* D-Fructose 1-phosphate <=> Glycerone phosphate. D-Fructose 1-phosphate <=> Glycerone phosphate + D-Glyceraldehyde (R02568, EC 4.1.2.13). Catalysed by fructose-bisphosphate aldolase, class II: IX87_02395.
* D-Fructose 1-phosphate <=> D-Fructose 1,6-bisphosphate. ATP + D-Fructose 1-phosphate <=> ADP + D-Fructose 1,6-bisphosphate (R13203, EC 2.7.1.56). Catalysed by 1-phosphofructokinase: IX87_21220.
* D-Fructose <=> D-Fructose 1-phosphate. Protein N(pi)-phospho-L-histidine + D-Fructose <=> Protein histidine + D-Fructose 1-phosphate (R03232, EC 2.7.1.202). Catalysed by fructose PTS system EIIBC or EIIC component: IX87_21225.
* alpha-D-Glucose <=> beta-D-Glucose (R01602, EC 5.1.3.3). Catalysed by aldose 1-epimerase: IX87_00710.
* CTP <=> CMP. CTP + H2O <=> CMP + Diphosphate (R00515, EC 3.6.1.9, 3.6.1.-). Catalysed by nucleoside triphosphate diphosphatase: IX87_17400; nucleoside triphosphate pyrophosphatase: IX87_10740.
* CMP <=> Cytidine. CMP + H2O <=> Cytidine + Orthophosphate (R00511, EC 3.1.3.5). Catalysed by 5'-nucleotidase: IX87_19710; 5'/3'-nucleotidase: IX87_08825.
* Cytidine <=> Cytosine. Cytidine + Orthophosphate <=> Cytosine + alpha-D-Ribose 1-phosphate (R02296, EC 2.4.2.2). Catalysed by purine/pyrimidine-nucleoside phosphorylase: IX87_16175.
* CDP <=> CMP. ATP + CMP <=> ADP + CDP (R00512, EC 2.7.4.25). Catalysed by CMP/dCMP kinase: IX87_02265.
* dCTP <=> dUTP. dCTP + H2O <=> dUTP + Ammonia (R02325, EC 3.5.4.13). Catalysed by dCTP deaminase: dcd (IX87_18245).
* dUDP <=> dUMP. ATP + dUMP <=> ADP + dUDP (R02098, EC 2.7.4.9). Catalysed by dTMP kinase: IX87_09310.
* L-Serine <=> D-Serine (R00589, EC 5.1.1.10). Catalysed by amino-acid racemase: IX87_06990.
* D-Serine <=> Pyruvate. D-Serine <=> Pyruvate + Ammonia (R00221, EC 4.3.1.18). Catalysed by D-serine dehydratase: IX87_00660.
* L-Serine <=> Dehydroalanine. L-Serine <=> Dehydroalanine + H2O (R00590, EC 4.3.1.17). Catalysed by L-serine dehydratase: IX87_03780.
* L-Serine <=> 5,10-Methylenetetrahydromethanopterin. L-Serine + 5,6,7,8-Tetrahydromethanopterin <=> 5,10-Methylenetetrahydromethanopterin + Glycine + H2O (R09099, EC 2.1.2.1). Catalysed by glycine hydroxymethyltransferase: glyA.
* D-Glycerate <=> 2-Hydroxy-3-oxopropanoate. D-Glycerate + NAD+ <=> 2-Hydroxy-3-oxopropanoate + NADH + H+ (R01745, EC 1.1.1.60). Catalysed by 2-hydroxy-3-oxopropionate reductase: IX87_20395.
* D-Glycerate <=> 2-Hydroxy-3-oxopropanoate. D-Glycerate + NADP+ <=> 2-Hydroxy-3-oxopropanoate + NADPH + H+ (R01747, EC 1.1.1.60). Catalysed by 2-hydroxy-3-oxopropionate reductase: IX87_20395.
* N-Acetyl-D-glucosamine <=> N-Acetyl-alpha-D-glucosamine 1-phosphate. N-Acetyl-D-glucosamine + ATP <=> N-Acetyl-alpha-D-glucosamine 1-phosphate + ADP (R08968, EC 2.7.1.162, 2.7.1.-). Catalysed by N-acetylmuramate 1-kinase: IX87_02380.
* Chitobiose <=> N-Acetyl-D-glucosamine. Chitobiose + H2O <=> 2 N-Acetyl-D-glucosamine (R00022, EC 3.2.1.52). Catalysed by beta-N-acetylhexosaminidase: IX87_17065, IX87_19925.
* Uroporphyrinogen I <=> Coproporphyrinogen I. Uroporphyrinogen I <=> Coproporphyrinogen I + 4 CO2 (R04972, EC 4.1.1.37). Catalysed by uroporphyrinogen decarboxylase: IX87_08605.
* Heme <=> Heme O. Heme + H2O + trans,trans-Farnesyl diphosphate <=> Heme O + Diphosphate (R07411, EC 2.5.1.141). Catalysed by heme o synthase: IX87_06840.
* Hydroxyproline <=> L-1-Pyrroline-3-hydroxy-5-carboxylate. Hydroxyproline + NAD+ <=> L-1-Pyrroline-3-hydroxy-5-carboxylate + NADH + H+ (R03291, EC 1.5.1.2). Catalysed by pyrroline-5-carboxylate reductase: IX87_04430, IX87_17550.
* Hydroxyproline <=> L-1-Pyrroline-3-hydroxy-5-carboxylate. Hydroxyproline + NADP+ <=> L-1-Pyrroline-3-hydroxy-5-carboxylate + NADPH + H+ (R03293, EC 1.5.1.2). Catalysed by pyrroline-5-carboxylate reductase: IX87_04430, IX87_17550.
* L-Proline <=> D-Proline (R01255, EC 5.1.1.4). Catalysed by proline racemase: IX87_20090.
* alpha-D-Ribose 1-phosphate <=> D-Ribose 5-phosphate (R01057, EC 5.4.2.2). Catalysed by phosphomannomutase / phosphoglucomutase: IX87_01720.
* UMP <=> UTP. UTP + H2O <=> UMP + Diphosphate (R00662, EC 3.6.1.9, 3.6.1.-). Catalysed by nucleoside triphosphate diphosphatase: IX87_17400; nucleoside triphosphate pyrophosphatase: IX87_10740.
* UMP <=> Uridine. UMP + H2O <=> Uridine + Orthophosphate (R00963, EC 3.1.3.5). Catalysed by 5'-nucleotidase: IX87_19710; 5'/3'-nucleotidase: IX87_08825.
* UMP <=> Uracil. UMP + Diphosphate <=> Uracil + 5-Phospho-alpha-D-ribose 1-diphosphate (R00966, EC 2.4.2.9). Catalysed by uracil phosphoribosyltransferase: upp (IX87_18140).
* Thiamin diphosphate <=> Thiamin monophosphate. Thiamin diphosphate + H2O <=> Thiamin monophosphate + Orthophosphate (R00615, EC 3.6.1.-). Catalysed by ribosome biogenesis GTPase / thiamine phosphate phosphatase: IX87_17155.
* Thiamin diphosphate <=> Thiamin triphosphate. Thiamin diphosphate + ADP <=> Thiamin triphosphate + AMP (R11319, EC 2.7.4.3). Catalysed by adenylate kinase: IX87_00385.
* 1-Phosphatidyl-D-myo-inositol <=> Inositol 1-phosphate. 1-Phosphatidyl-D-myo-inositol + H2O <=> Inositol 1-phosphate + 1,2-Diacyl-sn-glycerol (R03332, EC 3.1.4.3). Catalysed by phospholipase C: IX87_06225, IX87_14800.
* Inositol 1-phosphate <=> myo-Inositol. Inositol 1-phosphate + H2O <=> myo-Inositol + Orthophosphate (R01185, EC 3.1.3.25). Catalysed by myo-inositol-1(or 4)-monophosphatase: IX87_12265.
* Menaquinone <=> Menaquinol. Menaquinone + H+ + NADH <=> Menaquinol + NAD+ (R02964, EC 1.6.5.2). Catalysed by NAD(P)H dehydrogenase (quinone): IX87_10705; NAD(P)H dehydrogenase (quinone): IX87_10185, IX87_11875, IX87_18540.
* 4-Hydroxybenzoate <=> 3,4-Dihydroxybenzoate. 4-Hydroxybenzoate + Oxygen + NADPH + H+ <=> 3,4-Dihydroxybenzoate + NADP+ + H2O (R01298, EC 1.14.13.2). Catalysed by p-hydroxybenzoate 3-monooxygenase: IX87_03600.
* 2-Polyprenyl-6-methoxyphenol <=> 2-Polyprenyl-6-methoxy-1,4-benzoquinone. 2-Polyprenyl-6-methoxyphenol + Oxygen <=> 2-Polyprenyl-6-methoxy-1,4-benzoquinone + H2O (R08773, EC 1.14.13.-). Catalysed by 2-octaprenyl-6-methoxyphenol hydroxylase: IX87_05745.
* 2-Polyprenyl-6-methoxy-1,4-benzoquinone <=> 2-Polyprenyl-3-methyl-6-methoxy-1,4-benzoquinone. 2-Polyprenyl-6-methoxy-1,4-benzoquinone + S-Adenosyl-L-methionine <=> 2-Polyprenyl-3-methyl-6-methoxy-1,4-benzoquinone + S-Adenosyl-L-homocysteine (R08774). Catalysed by demethylmenaquinone methyltransferase / 2-methoxy-6-polyprenyl-1,4-benzoquinol methylase: IX87_16320.
* 2-Polyprenyl-3-methyl-6-methoxy-1,4-benzoquinone <=> 2-Polyprenyl-3-methyl-5-hydroxy-6-methoxy-1,4-benzoquinone. 2-Polyprenyl-3-methyl-6-methoxy-1,4-benzoquinone + Reduced acceptor + Oxygen <=> 2-Polyprenyl-3-methyl-5-hydroxy-6-methoxy-1,4-benzoquinone + Acceptor + H2O (R08775, EC 1.14.13.-). Catalysed by 3-demethoxyubiquinol 3-hydroxylase: IX87_06650.
* Links Ubiquinol and Ubiquinone. 2 Ubiquinol + Oxygen + 4 H+ <=> 2 Ubiquinone + 2 H2O + 4 H+ (R11325, EC 7.1.1.7). Catalysed by cytochrome bd ubiquinol oxidase subunit I: IX87_03060, IX87_21100; cytochrome bd ubiquinol oxidase subunit II: IX87_03065, IX87_21105.
* Links Ubiquinol and Ubiquinone. 2 Ubiquinol + Oxygen + 8 H+ <=> 2 Ubiquinone + 2 H2O + 8 H+ (R11335, EC 7.1.1.3). Catalysed by cytochrome o ubiquinol oxidase subunit II: IX87_06820; cytochrome o ubiquinol oxidase subunit I: IX87_06825.
* meso-2,6-Diaminoheptanedioate <=> UDP-N-acetylmuramoyl-L-alanyl-gamma-D-glutamyl-meso-2,6-diaminopimelate. ATP + UDP-N-acetylmuramoyl-L-alanyl-D-glutamate + meso-2,6-Diaminoheptanedioate <=> ADP + Orthophosphate + UDP-N-acetylmuramoyl-L-alanyl-gamma-D-glutamyl-meso-2,6-diaminopimelate (R02788, EC 6.3.2.13). Catalysed by UDP-N-acetylmuramoyl-L-alanyl-D-glutamate--2,6-diaminopimelate ligase: IX87_12840.
* UDP-N-acetylmuramoyl-L-alanyl-gamma-D-glutamyl-meso-2,6-diaminopimelate <=> UDP-N-acetylmuramoyl-L-alanyl-D-glutamyl-6-carboxy-L-lysyl-D-alanyl-D-alanine. ATP + UDP-N-acetylmuramoyl-L-alanyl-gamma-D-glutamyl-meso-2,6-diaminopimelate + D-Alanyl-D-alanine <=> ADP + Orthophosphate + UDP-N-acetylmuramoyl-L-alanyl-D-glutamyl-6-carboxy-L-lysyl-D-alanyl-D-alanine (R04617, EC 6.3.2.10). Catalysed by UDP-N-acetylmuramoyl-tripeptide--D-alanyl-D-alanine ligase: IX87_12835.
* UDP-N-acetylmuramoyl-L-alanyl-D-glutamyl-6-carboxy-L-lysyl-D-alanyl-D-alanine <=> Undecaprenyl-diphospho-N-acetylmuramoyl-L-alanyl-D-glutamyl-meso-2,6-diaminopimeloyl-D-alanyl-D-alanine. UDP-N-acetylmuramoyl-L-alanyl-D-glutamyl-6-carboxy-L-lysyl-D-alanyl-D-alanine + di-trans,poly-cis-Undecaprenyl phosphate <=> UMP + Undecaprenyl-diphospho-N-acetylmuramoyl-L-alanyl-D-glutamyl-meso-2,6-diaminopimeloyl-D-alanyl-D-alanine (R05630, EC 2.7.8.13). Catalysed by phospho-N-acetylmuramoyl-pentapeptide-transferase: IX87_12830.
* Undecaprenyl-diphospho-N-acetylmuramoyl-L-alanyl-D-glutamyl-meso-2,6-diaminopimeloyl-D-alanyl-D-alanine <=> Undecaprenyl-diphospho-N-acetylmuramoyl-(N-acetylglucosamine)-L-alanyl-D-glutamyl-meso-2,6-diaminopimeloyl-D-alanyl-D-alanine. Undecaprenyl-diphospho-N-acetylmuramoyl-L-alanyl-D-glutamyl-meso-2,6-diaminopimeloyl-D-alanyl-D-alanine + UDP-N-acetyl-alpha-D-glucosamine <=> Undecaprenyl-diphospho-N-acetylmuramoyl-(N-acetylglucosamine)-L-alanyl-D-glutamyl-meso-2,6-diaminopimeloyl-D-alanyl-D-alanine + UDP (R05032, EC 2.4.1.227). Catalysed by UDP-N-acetylglucosamine--N-acetylmuramyl-(pentapeptide) pyrophosphoryl-undecaprenol N-acetylglucosamine transferase: murG (IX87_13710).
* UDP-glucose <=> D-Glucose 1-phosphate. UDP-glucose + H2O <=> UMP + D-Glucose 1-phosphate (R00287, EC 3.6.1.9). Catalysed by nucleoside triphosphate diphosphatase: IX87_17400.
* UDP-glucose <=> alpha,alpha'-Trehalose 6-phosphate. UDP-glucose + alpha-D-Glucose 6-phosphate <=> UDP + alpha,alpha'-Trehalose 6-phosphate (R02737, EC 2.4.1.15). Catalysed by trehalose 6-phosphate synthase: IX87_18345.
* alpha,alpha'-Trehalose 6-phosphate <=> alpha,alpha-Trehalose. alpha,alpha'-Trehalose 6-phosphate + H2O <=> alpha,alpha-Trehalose + Orthophosphate (R02778, EC 3.1.3.12). Catalysed by trehalose 6-phosphate phosphatase: IX87_18350.
* 5-Dehydro-4-deoxy-D-glucarate <=> 2,5-Dioxopentanoate. 5-Dehydro-4-deoxy-D-glucarate <=> 2,5-Dioxopentanoate + H2O + CO2 (R02279, EC 4.2.1.41). Catalysed by 5-dehydro-4-deoxyglucarate dehydratase: IX87_05340.
* L-Arabinonate <=> 2-Dehydro-3-deoxy-L-arabinonate. L-Arabinonate <=> 2-Dehydro-3-deoxy-L-arabinonate + H2O (R02522, EC 4.2.1.25). Catalysed by L-arabonate dehydrase: IX87_20670.
* O-Succinyl-L-homoserine <=> L-Homocysteine. O-Succinyl-L-homoserine + Hydrogen sulfide <=> L-Homocysteine + Succinate (R01288, EC 2.5.1.-). Catalysed by O-succinylhomoserine sulfhydrylase: IX87_19285.
* Toluate <=> cis-1,2-Dihydroxy-4-methylcyclohexa-3,5-diene-1-carboxylate. Toluate + Oxygen + NADPH + H+ <=> cis-1,2-Dihydroxy-4-methylcyclohexa-3,5-diene-1-carboxylate + NADP+ (R05291, EC 1.14.12.-). Catalysed by benzoate/toluate 1,2-dioxygenase subunit alpha: IX87_04575; benzoate/toluate 1,2-dioxygenase subunit beta: IX87_04580; benzoate/toluate 1,2-dioxygenase reductase component: IX87_04585.
* cis-1,2-Dihydroxy-4-methylcyclohexa-3,5-diene-1-carboxylate <=> 4-Methylcatechol. cis-1,2-Dihydroxy-4-methylcyclohexa-3,5-diene-1-carboxylate + NADP+ <=> 4-Methylcatechol + CO2 + NADPH + H+ (R05293, EC 1.3.1.67). Catalysed by dihydroxycyclohexadiene carboxylate dehydrogenase: IX87_04590.
* (Indol-3-yl)acetamide <=> Indole-3-acetate. (Indol-3-yl)acetamide + H2O <=> Indole-3-acetate + Ammonia (R03096, EC 3.5.1.4). Catalysed by amidase: IX87_20785.
* Phenylacetyl-CoA <=> Phenylacetic acid. Phenylacetyl-CoA + H2O <=> Phenylacetic acid + CoA (R09840, EC 3.1.2.-). Catalysed by acyl-CoA thioesterase: IX87_03710.
* 3-Oxoadipyl-CoA <=> 3-Oxoadipate. Succinyl-CoA + 3-Oxoadipate <=> Succinate + 3-Oxoadipyl-CoA (R02990, EC 2.8.3.6). Catalysed by 3-oxoadipate CoA-transferase, alpha subunit: IX87_03475, IX87_20705, IX87_20920; 3-oxoadipate CoA-transferase, beta subunit: IX87_03470, IX87_20710, IX87_20915.
* L-Formylkynurenine <=> Formylanthranilate. L-Formylkynurenine + H2O <=> Formylanthranilate + L-Alanine (R03936, EC 3.7.1.3). Catalysed by kynureninase: IX87_21565.
* Formylanthranilate <=> Anthranilate. Formylanthranilate + H2O <=> Formate + Anthranilate (R00988, EC 3.5.1.9). Catalysed by arylformamidase: IX87_21555.
* Anthranilate <=> L-Kynurenine. L-Kynurenine + H2O <=> Anthranilate + L-Alanine (R00987, EC 3.7.1.3). Catalysed by kynureninase: IX87_21565.
* 3-Hydroxyanthranilate <=> Cinnavalininate. 2 3-Hydroxyanthranilate + 4 Oxygen <=> Cinnavalininate + 2 Superoxide + 2 Hydrogen peroxide + 2 H+ (R02670, EC 1.11.1.21, 1.11.1.6). Catalysed by catalase: katE (IX87_03325), IX87_03685, IX87_20560; catalase-peroxidase: IX87_16605.
* Nicotinate D-ribonucleotide <=> Nicotinate. Nicotinate D-ribonucleotide + Diphosphate + ADP + Orthophosphate <=> Nicotinate + 5-Phospho-alpha-D-ribose 1-diphosphate + ATP + H2O + H+ (R01724, EC 6.3.4.21). Catalysed by nicotinate phosphoribosyltransferase: IX87_13965.
* Nicotinate <=> Nicotinamide. Nicotinamide + H2O <=> Nicotinate + Ammonia (R01268, EC 3.5.1.19). Catalysed by nicotinamidase/pyrazinamidase: IX87_14140.
* Nicotinate D-ribonucleotide <=> Deamino-NAD+. Deamino-NAD+ + H2O <=> AMP + Nicotinate D-ribonucleotide (R03004, EC 3.6.1.22, 3.6.1.9). Catalysed by NAD+ diphosphatase: IX87_05685; nucleoside triphosphate diphosphatase: IX87_17400.
* Nicotinate D-ribonucleotide <=> Nicotinate D-ribonucleoside. Nicotinate D-ribonucleotide + H2O <=> Nicotinate D-ribonucleoside + Orthophosphate (R03346, EC 3.1.3.5). Catalysed by 5'-nucleotidase: IX87_19710; 5'/3'-nucleotidase: IX87_08825.
* NAD+ <=> NADP+. ATP + NAD+ <=> ADP + NADP+ (R00104, EC 2.7.1.23). Catalysed by NAD+ kinase: ppnK (IX87_07515).
* NAD+ <=> NADP+. NADPH + NAD+ <=> NADP+ + NADH (R00112, EC 1.6.1.1). Catalysed by NAD(P) transhydrogenase: IX87_08020.
* NAD+ <=> Nicotinamide. NAD+ + Histone N6-acetyl-L-lysine + H2O <=> Nicotinamide + Histone-L-lysine + O-Acetyl-ADP-ribose + H+ (R10633, EC 2.3.1.286). Catalysed by NAD-dependent protein deacetylase/lipoamidase: IX87_02480.
* NAD+ <=> Nicotinamide. NAD+ + Protein N6-acetyl-L-lysine + H2O <=> Nicotinamide + Protein lysine + O-Acetyl-ADP-ribose + H+ (R10634, EC 2.3.1.286). Catalysed by NAD-dependent protein deacetylase/lipoamidase: IX87_02480.
* NAD+ <=> NADP+. NADPH + NAD+ + H+ <=> NADP+ + NADH + H+ (R13176, EC 7.1.1.1). Catalysed by proton-translocating NAD(P)+ transhydrogenase subunit alpha: IX87_17335; proton-translocating NAD(P)+ transhydrogenase subunit beta: IX87_17340.
* dGDP <=> dGMP. ATP + dGMP <=> ADP + dGDP (R02090, EC 2.7.4.8). Catalysed by guanylate kinase: IX87_12640.
* dCDP <=> dCMP. ATP + dCMP <=> ADP + dCDP (R01665, EC 2.7.4.25). Catalysed by CMP/dCMP kinase: IX87_02265.
* L-Alanine <=> D-Alanine (R00401, EC 5.1.1.1). Catalysed by alanine racemase: IX87_06865, IX87_15070.
* (1R,6S)-1,6-Dihydroxycyclohexa-2,4-diene-1-carboxylate <=> Benzoate. Benzoate + NADPH + H+ + Oxygen <=> (1R,6S)-1,6-Dihydroxycyclohexa-2,4-diene-1-carboxylate + NADP+ (R05622, EC 1.14.12.10). Catalysed by benzoate/toluate 1,2-dioxygenase subunit alpha: IX87_04575; benzoate/toluate 1,2-dioxygenase subunit beta: IX87_04580; benzoate/toluate 1,2-dioxygenase reductase component: IX87_04585.
* 4-Guanidinobutanamide <=> 4-Guanidinobutanoate. 4-Guanidinobutanamide + H2O <=> 4-Guanidinobutanoate + Ammonia (R03180, EC 3.5.1.4). Catalysed by amidase: IX87_20785.
* L-Arginine <=> D-Arginine (R00567, EC 5.1.1.10). Catalysed by amino-acid racemase: IX87_06990.
* Indole <=> L-Tryptophan. L-Serine + Indole <=> L-Tryptophan + H2O (R00674, EC 4.2.1.20). Catalysed by tryptophan synthase alpha chain: IX87_11235; tryptophan synthase beta chain: IX87_11260, IX87_19355.
* 3-Dehydroshikimate <=> Shikimate. Shikimate + PQQ <=> 3-Dehydroshikimate + PQQH2 (R02415, EC 1.1.5.8). Catalysed by quinate dehydrogenase (quinone): IX87_20860.
* Pyridoxal phosphate <=> Pyridoxamine phosphate. Pyridoxamine phosphate + H2O + Oxygen <=> Pyridoxal phosphate + Ammonia + Hydrogen peroxide (R00277, EC 1.4.3.5). Catalysed by pyridoxamine 5'-phosphate oxidase: IX87_13610.
* D-Glucono-1,5-lactone <=> D-Glucose. D-Glucose + Ubiquinone <=> D-Glucono-1,5-lactone + Ubiquinol (R06620, EC 1.1.5.2). Catalysed by quinoprotein glucose dehydrogenase: IX87_11120, IX87_21525.
* D-Gluconic acid <=> 6-Phospho-D-gluconate. ATP + D-Gluconic acid <=> ADP + 6-Phospho-D-gluconate (R01737, EC 2.7.1.12). Catalysed by gluconokinase: IX87_17040.
* O-Phospho-L-serine <=> L-Cysteine. O-Phospho-L-serine + Hydrogen sulfide <=> L-Cysteine + Orthophosphate (R07274, EC 2.5.1.47). Catalysed by cysteine synthase: IX87_15475.
* Thiamine <=> 5-(2-Hydroxyethyl)-4-methylthiazole + 4-Amino-5-hydroxymethyl-2-methylpyrimidine. Thiamine + H2O <=> 4-Amino-5-hydroxymethyl-2-methylpyrimidine + 5-(2-Hydroxyethyl)-4-methylthiazole + H+ (R02133, EC 3.5.99.2). Catalysed by thiaminase (transcriptional activator TenA): IX87_13455.
* 4-Amino-5-aminomethyl-2-methylpyrimidine <=> 4-Amino-5-hydroxymethyl-2-methylpyrimidine. 4-Amino-5-aminomethyl-2-methylpyrimidine + H2O <=> 4-Amino-5-hydroxymethyl-2-methylpyrimidine + Ammonia (R09993, EC 3.5.99.2). Catalysed by thiaminase (transcriptional activator TenA): IX87_13455.
* Thymine <=> Thymidine. Thymidine + Orthophosphate <=> Thymine + 2-Deoxy-D-ribose 1-phosphate (R01570, EC 2.4.2.2). Catalysed by purine/pyrimidine-nucleoside phosphorylase: IX87_16175.
* dTTP <=> dTMP. dTTP + H2O <=> dTMP + Diphosphate (R11323, EC 3.6.1.9, 3.6.1.-). Catalysed by nucleoside triphosphate diphosphatase: IX87_17400; nucleoside triphosphate pyrophosphatase: IX87_10740.
* Thymidine <=> dTMP. dTMP + H2O <=> Thymidine + Orthophosphate (R01569, EC 3.1.3.5). Catalysed by 5'-nucleotidase: IX87_19710; 5'/3'-nucleotidase: IX87_08825.
* Toluene <=> o-Cresol. Toluene + Oxygen + NADH + H+ <=> o-Cresol + NAD+ + H2O (R03560, EC 1.14.13.243). Catalysed by phenol/toluene 2-monooxygenase (NADH) P3/A3: IX87_04550; phenol/toluene 2-monooxygenase (NADH) P1/A1: IX87_04540; phenol/toluene 2-monooxygenase (NADH) P2/A2: IX87_04545; phenol/toluene 2-monooxygenase (NADH) P4/A4: IX87_04555; phenol/toluene 2-monooxygenase (NADH) P5/A5: IX87_04560; phenol/toluene 2-monooxygenase (NADH) P0/A0: IX87_04535.
* o-Cresol <=> 2,3-Dihydroxytoluene. o-Cresol + Oxygen + NADH + H+ <=> 2,3-Dihydroxytoluene + NAD+ + H2O (R03608, EC 1.14.13.243). Catalysed by phenol/toluene 2-monooxygenase (NADH) P3/A3: IX87_04550; phenol/toluene 2-monooxygenase (NADH) P1/A1: IX87_04540; phenol/toluene 2-monooxygenase (NADH) P2/A2: IX87_04545; phenol/toluene 2-monooxygenase (NADH) P4/A4: IX87_04555; phenol/toluene 2-monooxygenase (NADH) P5/A5: IX87_04560; phenol/toluene 2-monooxygenase (NADH) P0/A0: IX87_04535.
* 7,8-Diaminononanoate <=> 8-Amino-7-(carboxyamino)nonanoate. 7,8-Diaminononanoate + CO2 <=> 8-Amino-7-(carboxyamino)nonanoate (R12933, EC 6.3.3.3). Catalysed by dethiobiotin synthetase: IX87_18375.
* 3-Hydroxypimeloyl-CoA <=> 3-Oxopimeloyl-CoA. 3-Hydroxypimeloyl-CoA + NAD+ <=> 3-Oxopimeloyl-CoA + NADH + H+ (R05305, EC 1.1.1.35). Catalysed by 3-hydroxyacyl-CoA dehydrogenase / enoyl-CoA hydratase / 3-hydroxybutyryl-CoA epimerase: IX87_11145; 3-hydroxyacyl-CoA dehydrogenase / enoyl-CoA hydratase / 3-hydroxybutyryl-CoA epimerase / enoyl-CoA isomerase: fadB.
* 3-Oxopimeloyl-CoA <=> Glutaryl-CoA. 3-Oxopimeloyl-CoA + CoA <=> Glutaryl-CoA + Acetyl-CoA (R05586, EC 2.3.1.16). Catalysed by acetyl-CoA acyltransferase: fadA.
* Biotin <=> Biotinyl-5'-AMP. ATP + Biotin <=> Diphosphate + Biotinyl-5'-AMP (R01074, EC 6.3.4.15). Catalysed by BirA family transcriptional regulator, biotin operon repressor / biotin---[acetyl-CoA-carboxylase] ligase: IX87_18295.
* Biotinyl-5'-AMP <=> Holo-[carboxylase]. Biotinyl-5'-AMP + Apo-[carboxylase] <=> AMP + Holo-[carboxylase] (R05145, EC 6.3.4.15). Catalysed by BirA family transcriptional regulator, biotin operon repressor / biotin---[acetyl-CoA-carboxylase] ligase: IX87_18295.
* (S)-Allantoin <=> (R)(-)-Allantoin (R03925, EC 5.1.99.3). Catalysed by allantoin racemase: IX87_03000.
* (S)-Ureidoglycolate <=> Urea. (S)-Ureidoglycolate <=> Glyoxylate + Urea (R00776, EC 4.3.2.3). Catalysed by ureidoglycolate lyase: IX87_13840.
* Urea <=> Urea-1-carboxylate. ATP + Urea + HCO3- <=> ADP + Orthophosphate + Urea-1-carboxylate (R00774, EC 6.3.4.6). Catalysed by urea/guanidine carboxylase: IX87_04040.
* Urea-1-carboxylate <=> CO2. Urea-1-carboxylate + H2O <=> 2 CO2 + 2 Ammonia (R00005, EC 3.5.1.54). Catalysed by allophanate hydrolase: IX87_04005.
* Urea <=> HCO3-. Urea + 2 H2O <=> HCO3- + 2 Ammonia (R13420, EC 3.5.1.5). Catalysed by urease subunit alpha: ureC (IX87_00430); urease subunit beta: IX87_00440; urease subunit gamma: ureA (IX87_00445).
* HCO3- <=> CO2. HCO3- + H+ <=> CO2 + H2O (R10092, EC 4.2.1.1). Catalysed by carbonic anhydrase: IX87_00610, IX87_13000.
* Tetrahydrobiopterin <=> 7,8-Dihydrobiopterin. Tetrahydrobiopterin + NADP+ <=> 7,8-Dihydrobiopterin + NADPH + H+ (R11765, EC 1.5.1.3). Catalysed by dihydrofolate reductase: IX87_16885.
* O-Acetyl-L-serine <=> S-Sulfo-L-cysteine. O-Acetyl-L-serine + Thiosulfate <=> S-Sulfo-L-cysteine + Acetate (R03132, EC 2.5.1.144). Catalysed by S-sulfo-L-cysteine synthase (O-acetyl-L-serine-dependent): IX87_17375.
* L-2,4-Diaminobutanoate <=> 1,3-Diaminopropane. L-2,4-Diaminobutanoate <=> 1,3-Diaminopropane + CO2 (R07650, EC 4.1.1.86). Catalysed by L-2,4-diaminobutyrate decarboxylase: IX87_08925.
* Galactosylceramide <=> Sulfatide. Sulfatide + H2O <=> Galactosylceramide + Sulfate (R04856, EC 3.1.6.1). Catalysed by arylsulfatase: IX87_00640.
* Reduced FMN <=> FMN. Reduced FMN + NADP+ <=> FMN + NADPH + H+ (R05706, EC 1.5.1.38). Catalysed by FMN reductase: IX87_13540.
* 2-Hydroxyhepta-2,4-dienedioate <=> 2,4-Dihydroxyhept-2-enedioate. 2-Hydroxyhepta-2,4-dienedioate + H2O <=> 2,4-Dihydroxyhept-2-enedioate (R06897, EC 4.2.1.-). Catalysed by 2-oxo-hept-3-ene-1,7-dioate hydratase: IX87_20465.
* 2-Oxohept-3-enedioate <=> 2,4-Dihydroxyhept-2-enedioate. 2-Oxohept-3-enedioate + H2O <=> 2,4-Dihydroxyhept-2-enedioate (R04132, EC 4.2.1.-). Catalysed by 2-oxo-hept-3-ene-1,7-dioate hydratase: IX87_20465.
* S-(Hydroxymethyl)glutathione <=> S-Formylglutathione. S-(Hydroxymethyl)glutathione + NAD+ <=> S-Formylglutathione + NADH + H+ (R06983, EC 1.1.1.284). Catalysed by S-(hydroxymethyl)glutathione dehydrogenase / alcohol dehydrogenase: IX87_19820.
* S-Formylglutathione <=> Formate. S-Formylglutathione + H2O <=> Formate + Glutathione (R00527, EC 3.1.2.12). Catalysed by S-formylglutathione hydrolase: IX87_17745.
* Molybdoenzyme molybdenum cofactor <=> Guanylyl molybdenum cofactor. Molybdoenzyme molybdenum cofactor + GTP <=> Guanylyl molybdenum cofactor + Diphosphate (R11581, EC 2.7.7.77). Catalysed by molybdenum cofactor guanylyltransferase: IX87_21820.
* 5-Oxoproline <=> L-Glutamate. ATP + 5-Oxoproline + 2 H2O <=> ADP + Orthophosphate + L-Glutamate (R00251, EC 3.5.2.9). Catalysed by 5-oxoprolinase (ATP-hydrolysing) subunit A: IX87_04110.
* Propanoate <=> Propanoyl-CoA. ATP + Propanoate + CoA <=> AMP + Diphosphate + Propanoyl-CoA (R00925, EC 6.2.1.1). Catalysed by acetyl-CoA synthetase: IX87_06725, IX87_13560, IX87_15105.

This pathway is Metabolic pathways - Acinetobacter baumannii AB030.
KEGG pathway abau01100
